One subsystem of AGORA2 Streptococcus agalactiae FSL S3 023, a genome-scale metabolic model of Streptococcus agalactiae FSL S3 023, version 2.01: 14 reactions and 17 genes.

1. 5aizc decarboxylase, EC 4.1.1.21
   5-amino-1-(5-phospho-D-ribosyl)imidazole-4-carboxylate + H+ → 5-amino-1-(5-phospho-D-ribosyl)imidazole + CO2  (cytosol)
   Genes: (SAG0036_RS120265 and SAG0036_RS120270) or SAG0036_RS120270 or SAG0036_RS120265

2. 5-Hydroxyisourate amidohydrolase
   5-Hydroxyisourate + H2O ⇌ 5-Hydroxy-2-oxo-4-ureido-2,5-dihydro-1H-imidazole-5-carboxylate + H+  (cytosol)
   Genes: SAG0036_RS111665 or QOR44_RS05240

3. Adenosine Deaminase, EC 3.5.4.4
   Adenosine + H2O + H+ → Inosine + Ammonium  (cytosol)
   Genes: WP_000189639.1 or SAG0036_RS118655

4. Purine-Nucleoside Phosphorylase (Inosine), EC 2.4.2.1, 2.4.2.15
   Inosine + phosphate ⇌ Hypoxanthine + alpha-D-Ribose 1-phosphate  (cytosol)
   Genes: (SAG0036_RS112570 or SAG0036_RS112560) or (deoD or WP_000173387.1 or WP_001866071.1)

5. Purine-Nucleoside Phosphorylase (Deoxyinosine), EC 2.4.2.1, 2.4.2.4
   Deoxyinosine + phosphate ⇌ 2-Deoxy-D-ribose 1-phosphate + Hypoxanthine  (cytosol)
   Genes: (SAG0036_RS112560 or SAG0036_RS112570) or (WP_001866071.1 or deoD or WP_000173387.1)

6. Purine-Nucleoside Phosphorylase (Deoxyadenosine), EC 2.4.2.1
   2-deoxyadenosine + phosphate ⇌ 2-Deoxy-D-ribose 1-phosphate + Adenine  (cytosol)
   Genes: (SAG0036_RS112570 or SAG0036_RS112560) or (WP_000173387.1 or deoD or WP_001866071.1)

7. Purine-Nucleoside Phosphorylase (Deoxyguanosine), EC 2.4.2.1, 2.4.2.4
   Deoxyguanosine + phosphate ⇌ 2-Deoxy-D-ribose 1-phosphate + Guanine  (cytosol)
   Genes: (SAG0036_RS112560 or SAG0036_RS112570) or (deoD or WP_000173387.1 or WP_001866071.1)

8. Guanine Deaminase, EC 3.5.4.3
   Guanine + H2O + H+ → Ammonium + Xanthine  (cytosol)
   Genes: SAG0036_RS118655 or WP_000189639.1

9. Xanthine hydrolysis
   H2O + Xanthine ⇌ 5-Ureido-4-imidazole carboxylate + H+  (cytosol)
   Genes: SAG0036_RS115850

10. xanthine phosphoribosyltransferase, EC 2.4.2.22, 2.4.2.8
   5-Phospho-alpha-D-ribose 1-diphosphate + Xanthine → Diphosphate + Xanthosine 5-phosphate  (cytosol)
   Genes: (hpt or SAG0036_RS119680) or (QOR44_RS05425 or SAG0036_RS111480)

11. Purine-Nucleoside Phosphorylase (Guanosine), EC 2.4.2.1, 2.4.2.15
   Guanosine + phosphate ⇌ Guanine + alpha-D-Ribose 1-phosphate  (cytosol)
   Genes: (SAG0036_RS112560 or SAG0036_RS112570) or (WP_001866071.1 or WP_000173387.1 or deoD)

12. Purine nucleoside:orthophosphate ribosyltransferase
   Nebularine + phosphate ⇌ Purine + alpha-D-Ribose 1-phosphate  (cytosol)
   Genes: WP_001866071.1 or WP_000173387.1 or deoD

13. N-Formiminoglycine hydroxylase
   N-Formimidoylglycine ⇌ 4-Imidazolone + H2O + H+  (cytosol)
   Genes: SAG0036_RS115850

14. 5-Nucleotidase (IMP), EC 3.1.3.5, 3.1.3.99
   H2O + IMP → Inosine + phosphate  (cytosol)
   Genes: SAG0036_RS114400

Subsystem: Purine catabolism